Pathway: Ribosome biogenesis in eukaryotes - Erwinia sp. Ejp617
KEGG pathway erj03008
Organism: Erwinia sp. Ejp617 (Prokaryotes > Bacteria > Enterobacteria > Erwinia)
The steps and any description are KEGG's general ones. This genome's genes are matched to them by orthology.
Class: Genetic Information Processing > Translation

Ribosomes are the cellular factories responsible for making proteins. In eukaryotes, ribosome biogenesis involves the production and correct assembly of four rRNAs and about 80 ribosomal proteins. It requires hundreds of factors not present in the mature particle. In the absence of these proteins, ribosome biogenesis is stalled and cell growth is terminated even under optimal growth conditions. The primary pre-rRNA transcript is assembled into the 90S pre-ribosome, which contains both 40S and 60S assembly factors. Within this complex, the pre-rRNA is cleaved. pre-60S ribosomes are subjected to several sequential processing steps in the nucleoplasm involving numerous assembly intermediates before it is exported to the cytoplasm and matured into the 60S ribosomal subunit. The pre-40S ribosome is matured to the small ribosomal subunit in the cytoplasm by cleavage.

## Genes
  rnc (EJP617_00840): ribonuclease III [K03685; EC 3.1.26.3]
  orn (EJP617_06100): Oligoribonuclease [K13288; EC 3.1.-.-]
